Galactose metabolism - Streptococcus pneumoniae ATCC 700669 (serotype 23F ST81 lineage)
KEGG pathway sne00052
Organism: Streptococcus pneumoniae ATCC 700669 (serotype 23F ST81 lineage) (Prokaryotes > Bacteria > Bacilli > Streptococcus)
Genes are placed on KEGG's reference pathway by orthology. The organism may not use every step.
Class: Metabolism > Carbohydrate metabolism

## Galactose degradation, Leloir pathway, galactose => alpha-D-glucose-1P (module M00632, complete in this genome)
(1) D-Galactose <=> alpha-D-Galactose (R10619, EC 5.1.3.3). Catalysed by aldose 1-epimerase: SPN23F00810.
(2) alpha-D-Galactose => alpha-D-Galactose 1-phosphate. ATP + alpha-D-Galactose <=> ADP + alpha-D-Galactose 1-phosphate (R01092, EC 2.7.1.6). Catalysed by galactokinase: galK (SPN23F18680).
(3) alpha-D-Galactose 1-phosphate + UDP-glucose <=> UDP-alpha-D-galactose + D-Glucose 1-phosphate. UDP-glucose + alpha-D-Galactose 1-phosphate <=> D-Glucose 1-phosphate + UDP-alpha-D-galactose (R00955, EC 2.7.7.12). Catalysed by UDPglucose--hexose-1-phosphate uridylyltransferase: SPN23F18470, galT (SPN23F18670).
(4) UDP-alpha-D-galactose <=> UDP-glucose. UDP-glucose <=> UDP-alpha-D-galactose (R00291, EC 5.1.3.2). Catalysed by UDP-glucose 4-epimerase: galE (SPN23F16210), galE (SPN23F18460), SPN23F18810.

## Further reactions
* D-Tagatose 6-phosphate <=> D-Tagatose 1,6-bisphosphate. D-Tagatose 6-phosphate + ATP <=> D-Tagatose 1,6-bisphosphate + ADP (R03236, EC 2.7.1.11, 2.7.1.144). Catalysed by 6-phosphofructokinase 1: pfk (SPN23F08180); tagatose 6-phosphate kinase: lacC2 (SPN23F10900).
* D-Tagatose 1,6-bisphosphate <=> Glycerone phosphate + D-Glyceraldehyde 3-phosphate (R01069, EC 4.1.2.40). Catalysed by tagatose 1,6-diphosphate aldolase: lacD2 (SPN23F10890).
* D-Tagatose 6-phosphate <=> D-Tagatose 1,6-bisphosphate. CTP + D-Tagatose 6-phosphate <=> CDP + D-Tagatose 1,6-bisphosphate (R03237, EC 2.7.1.11). Catalysed by 6-phosphofructokinase 1: pfk.
* D-Tagatose 6-phosphate <=> D-Tagatose 1,6-bisphosphate. UTP + D-Tagatose 6-phosphate <=> UDP + D-Tagatose 1,6-bisphosphate (R03238, EC 2.7.1.11). Catalysed by 6-phosphofructokinase 1: pfk.
* D-Tagatose 6-phosphate <=> D-Tagatose 1,6-bisphosphate. ITP + D-Tagatose 6-phosphate <=> IDP + D-Tagatose 1,6-bisphosphate (R03239, EC 2.7.1.11). Catalysed by 6-phosphofructokinase 1: pfk.
* Lactose => alpha-D-Glucose + D-Galactose. Lactose + H2O <=> alpha-D-Glucose + D-Galactose (R01678, EC 3.2.1.23). Catalysed by beta-galactosidase: bgaA (SPN23F05830).
* alpha-D-Glucose <=> alpha-D-Glucose 6-phosphate. ATP + alpha-D-Glucose <=> ADP + alpha-D-Glucose 6-phosphate (R01786, EC 2.7.1.2). Catalysed by glucokinase: glkA (SPN23F06040).
* Lactose => Lactose 6'-phosphate. Protein N(pi)-phospho-L-histidine + Lactose <=> Protein histidine + Lactose 6'-phosphate (R04393, EC 2.7.1.207). Catalysed by lactose PTS system EIIA component: lacF (SPN23F10870); lactose PTS system EIICB component: lacE2 (SPN23F10860).
* Lactose 6'-phosphate => D-Galactose 6-phosphate. Lactose 6'-phosphate + H2O <=> beta-D-Glucose + D-Galactose 6-phosphate (R03256, EC 3.2.1.85). Catalysed by 6-phospho-beta-galactosidase: lacG2 (SPN23F10850).
* D-Galactose 6-phosphate <=> D-Tagatose 6-phosphate (R03240, EC 5.3.1.26). Catalysed by galactose-6-phosphate isomerase: lacB1 (SPN23F10910), lacA (SPN23F10920).
* Galactan => D-Galactose. Galactan + H2O <=> D-Galactose + Galactan (R01105, EC 3.2.1.23). Catalysed by beta-galactosidase: bgaA; beta-galactosidase: SPN23F00750.
* alpha-D-Galactosyl-(1->3)-1D-myo-inositol <=> D-Galactose + myo-Inositol. alpha-D-Galactosyl-(1->3)-1D-myo-inositol + H2O <=> myo-Inositol + D-Galactose (R01194, EC 3.2.1.22). Catalysed by alpha-galactosidase: aga (SPN23F19170).
* Raffinose => Sucrose. Raffinose + H2O <=> D-Galactose + Sucrose (R01103, EC 3.2.1.22). Catalysed by alpha-galactosidase: aga.
* Sucrose => D-Glucose + D-Fructose. Sucrose + H2O <=> D-Fructose + D-Glucose (R00801, EC 3.2.1.26). Catalysed by beta-fructofuranosidase: scrB (SPN23F17250), SPN23F18060.
* Raffinose => Melibiose. Raffinose + H2O <=> Melibiose + D-Fructose (R02410, EC 3.2.1.26). Catalysed by beta-fructofuranosidase: scrB, SPN23F18060.
* Melibiose => D-Galactose + D-Glucose. Melibiose + H2O <=> D-Galactose + D-Glucose (R01101, EC 3.2.1.22). Catalysed by alpha-galactosidase: aga.
* Stachyose => D-Galactose + Raffinose. Stachyose + H2O <=> Raffinose + D-Galactose (R03634, EC 3.2.1.22). Catalysed by alpha-galactosidase: aga.
* Stachyose => D-Gal alpha 1->6D-Gal alpha 1->6D-Glucose. Stachyose + H2O <=> D-Gal alpha 1->6D-Gal alpha 1->6D-Glucose + D-Fructose (R03635, EC 3.2.1.26). Catalysed by beta-fructofuranosidase: scrB, SPN23F18060.
* D-Gal alpha 1->6D-Gal alpha 1->6D-Glucose => Melibiose + D-Galactose. D-Gal alpha 1->6D-Gal alpha 1->6D-Glucose + H2O <=> D-Galactose + Melibiose (R05549, EC 3.2.1.22). Catalysed by alpha-galactosidase: aga.
* D-Glucose 1-phosphate <=> UDP-glucose. UTP + D-Glucose 1-phosphate <=> Diphosphate + UDP-glucose (R00289, EC 2.7.7.9). Catalysed by UTP--glucose-1-phosphate uridylyltransferase: hasC (SPN23F21170).
* D-Glucose 1-phosphate <=> alpha-D-Glucose 6-phosphate (R00959, EC 5.4.2.2). Catalysed by phosphoglucomutase: pgmA (SPN23F14630).
* 3-beta-D-Galactosyl-sn-glycerol <=> Glycerol + D-Galactose. 3-beta-D-Galactosyl-sn-glycerol + H2O <=> D-Galactose + Glycerol (R01104, EC 3.2.1.22). Catalysed by alpha-galactosidase: aga.
* Epimelibiose <=> D-Mannose + D-Galactose. Epimelibiose + H2O <=> D-Mannose + D-Galactose (R01329, EC 3.2.1.22). Catalysed by alpha-galactosidase: aga.
* Melibiitol <=> D-Sorbitol + D-Galactose. Melibiitol + H2O <=> D-Sorbitol + D-Galactose (R02926, EC 3.2.1.22). Catalysed by alpha-galactosidase: aga.
* N-Acetyl-D-galactosamine => N-Acetyl-D-galactosamine 6-phosphate. N-Acetyl-D-galactosamine + Protein N(pi)-phospho-L-histidine <=> N-Acetyl-D-galactosamine 6-phosphate + Protein histidine (R08366, EC 2.7.1.-). Catalysed by N-acetylgalactosamine PTS system EIIA component: SPN23F02950; N-acetylgalactosamine PTS system EIIB component: agaV (SPN23F02970); N-acetylgalactosamine PTS system EIIC component: agaW (SPN23F02980); N-acetylgalactosamine PTS system EIID component: agaD (SPN23F02990).
* D-Galactosamine 6-phosphate => D-Tagatose 6-phosphate. D-Galactosamine 6-phosphate + H2O <=> D-Tagatose 6-phosphate + Ammonia (R08365, EC 3.5.99.-). Catalysed by D-galactosamine 6-phosphate deaminase/isomerase: agaS (SPN23F00800).
* D-Galactosamine => D-Galactosamine 6-phosphate. D-Galactosamine + Protein N(pi)-phospho-L-histidine <=> D-Galactosamine 6-phosphate + Protein histidine (R08367, EC 2.7.1.-). Catalysed by N-acetylgalactosamine PTS system EIIA component: SPN23F02950.

## Compounds on the reference map, across all species
UDP-glucose; D-Glucose; UDP-alpha-D-galactose; D-Fructose 6-phosphate; Sucrose; D-Fructose; D-Glucose 1-phosphate; Glycerone phosphate; Glycerol; D-Glyceraldehyde 3-phosphate; D-Galactose; myo-Inositol; D-Mannose; Lactose; alpha-D-Glucose; alpha-D-Galactose 1-phosphate; Raffinose; D-Glyceraldehyde; alpha-D-Glucose 6-phosphate; D-Sorbitol; D-Tagatose; D-Galactonate; alpha-D-Galactose; D-Tagatose 6-phosphate; D-Galactose 6-phosphate; N-Acetyl-D-galactosamine; 2-Dehydro-3-deoxy-D-galactonate; alpha-D-Galactosyl-(1->3)-1D-myo-inositol; 2-Dehydro-3-deoxy-6-phospho-D-galactonate; Stachyose; Galactitol; D-Galactosamine; D-Galactono-1,5-lactone; D-Galactono-1,4-lactone; UDP-alpha-D-galactofuranose; D-Tagatose 1,6-bisphosphate; Lactose 6'-phosphate; Melibiitol; Epimelibiose; 3-beta-D-Galactosyl-sn-glycerol; Melibiose; D-Gal alpha 1->6D-Gal alpha 1->6D-Glucose; Galactan; Galactitol 1-phosphate; N-Acetyl-D-galactosamine 6-phosphate; D-Galactosamine 6-phosphate

## Modules complete in this genome
* Galactose degradation, Leloir pathway, galactose => alpha-D-glucose-1P (M00632)
* UDP-Gal biosynthesis, Gal => UDP-Gal (M00554)

## Related pathways
* Glycolysis / Gluconeogenesis; Pentose phosphate pathway; Pentose and glucuronate interconversions; Fructose and mannose metabolism; Amino sugar and nucleotide sugar metabolism
